Phenylalanine metabolism in Finegoldia magna
Subsystem of 1260.177 (emmamglass/PATHGENN), a genome-scale metabolic model of Finegoldia magna. It holds 11 reactions and 11 genes.
The model file names no subsystems; reactions are grouped by the subsystem or pathway that their identifiers have in BiGG, VMH, KEGG or MetaCyc, so a group may be only a fragment of its pathway.
Gene identifiers with a prefix, such as bce:BC4378, appear to be sequence matches in KEGG and can belong to other species.

1. Caffeoyl-CoA O-methyltransferase (rxn33688_c), EC 2.1.1.104
   Caffeoyl-CoA + S-Adenosyl-L-methionine <-> Feruloyl-CoA + S-Adenosyl-homocysteine + H+  (cytosol)
   Genes: bce:BC4378

2. N-Benzoylglycine amidohydrolase (rxn01037_c), EC 3.5.1.32
   Hippurate + H2O <-> Benzoate + Glycine  (cytosol)
   Genes: eak:EKH55_0168 or ngl:RG1141_CH37520

3. Phenylalanine Transaminase (rxn38254_c), EC 2.6.1.1, 2.6.1.5, 2.6.1.57
   L-Glutamate + Phenylpyruvate <-> 2-Oxoglutarate + L-Phenylalanine  (cytosol)
   Genes: fma:FMG_0750

4. 2-hydroxy-6-ketononotrienedioate hydrolase (rxn04604_c), EC 3.7.1.-, 3.7.1.14
   2-Hydroxy-6-ketononatrienedioate + H2O -> Fumarate + Oxopent-4-enoate + H+  (cytosol)
   Genes: bmyo:BG05_2581

5. 2-Hydroxy-6-Oxonona-2,4-Diene-1,9-Dioate Succinylhydrolase (rxn01895_c), EC 3.7.1.-, 3.7.1.14
   2-Hydroxy-6-oxonona-2,4-diene-1,9-dioate + H2O -> Succinate + H+ + Oxopent-4-enoate  (cytosol)
   Genes: bmyo:BG05_2581

6. trans-Cinnamate,NADH:oxygen oxidoreductase (2,3-hydroxylating) (rxn04598_c), EC 1.14.12.19
   (E)-Cinnamate + NADH + O2 + H+ -> cis-3-(3-Carboxyethenyl)-3,5-cyclohexadiene-1,2-diol + NAD  (cytosol)
   Genes: aqd:D1816_09125

7. 3-phenylpropanoate,NADH:oxygen oxidoreductase (2,3-hydroxylating) (rxn04597_c), EC 1.14.12.19
   Phenylpropanoate + NADH + O2 + H+ -> cis-3-(3-carboxyethyl)-3,5-cyclohexadiene-1,2-diol + NAD  (cytosol)
   Genes: aqd:D1816_09125

8. 2-phenylacetamide amidohydrolase (rxn32389_c), EC 3.5.1.4
   2-Phenylacetamide + H2O + H+ <-> NH3 + PACT  (cytosol)
   Genes: lagg:B0E33_10030 or vei:Veis_0353

9. Phenylacetate-Coa Ligase (rxn30045_c), EC 6.2.1.30
   PACT + ATP + CoA -> Phenylacetyl-CoA + PPi + AMP + 2 H+  (cytosol)
   Genes: dba:Dbac_1405 or fma:FMG_0215

10. phenylacetyl-CoA:quinone oxidoreductase (rxn04999_c), EC 1.17.5.1
   2 Chinone + H2O + Phenylacetyl-CoA <-> Phenylglyoxylyl-CoA + 2 Quinol  (cytosol)
   Genes: tak:Tharo_0099

11. phenylglyoxylyl-CoA hydrolase (rxn05047_c), EC 3.1.2.25
   H2O + Phenylglyoxylyl-CoA -> Benzoylformate + CoA + H+  (cytosol)
   Genes: tak:Tharo_0099

Genes: bce:BC4378, dba:Dbac_1405, fma:FMG_0215, eak:EKH55_0168, ngl:RG1141_CH37520, fma:FMG_0750, bmyo:BG05_2581, aqd:D1816_09125, tak:Tharo_0099, lagg:B0E33_10030, vei:Veis_0353